Model Exported from COBRA Toolbox (emilpaulitz/PCM): Pentose phosphate pathway
Organism: an organism or community that the file does not name
10 reactions and 4 genes.

- H2O, water + Glucono-delta-lactone-6-phosphate + 0.00244887 prot_G01413 => H+, proton + 6-Phospho-D-gluconate in the chloroplast. 6-Phosphogluconolactonase (EC 3.1.1.31), encoded by ATYo_0_5G31130.
- Adenosine 5-triphosphate + H+, proton + D-Fructose 6-phosphate + 0.226403 prot_G00476 => Adenosine 5-diphosphate + Fructose 1,6-bisphosphate in the chloroplast. ATP:D-fructose-6-phosphate 1-phosphotransferase (EC 2.7.1.11), encoded by ATYo_0_2G21980.
- Adenosine 5-triphosphate + H+, proton + D-Fructose 6-phosphate + 0.226306 prot_G01247 => Adenosine 5-diphosphate + Fructose 1,6-bisphosphate in the chloroplast. ATP:D-fructose-6-phosphate 1-phosphotransferase (EC 2.7.1.11), encoded by ATYo_0_5G60240.
- 2 H+, proton + D-Ribose 5-phosphate + 0.0474518 prot_Q9SCY0 => alpha-D-Ribose 1-phosphate in the chloroplast. D-Ribose 1,5-phosphomutase (reversible) (EC 5.4.2.2), encoded by At5g51820.
- alpha-D-Ribose 1-phosphate + 0.0474518 prot_Q9SCY0 => 2 H+, proton + D-Ribose 5-phosphate in the chloroplast. D-Ribose 1,5-phosphomutase (EC 5.4.2.2), encoded by At5g51820.
- H2O, water + NADP+ + Glyceraldehyde 3-phosphate + 0.447846 prot_standard => NADPH + 2 H+, proton + 3-Phosphoglycerate in the chloroplast. D-glyceraldehyde 3-phosphate:NADP+ oxidoreductase (EC 1.2.1.9, 1.2.1.90), no gene assigned. Imported from aragem model, gpr from Uniprot
- beta-D-Glucose + NAD+ + 0.447846 prot_standard => NADH + H+, proton + D-Glucono-1,5-lactone in the chloroplast. beta-D-glucose:NAD+ 1-oxoreductase (EC 1.1.1.47), no gene assigned. Evidence and GPR from Uniprot or BRENDA
- H2O, water + D-Glucono-1,5-lactone + 0.447846 prot_standard => D-Gluconic acid in the chloroplast. D-glucono-1,5-lactone lactonohydrolase (EC 3.1.1.17), no gene assigned. Evidence and GPR from Uniprot or BRENDA
- Adenosine 5-triphosphate + D-Gluconic acid + 0.447846 prot_standard => Adenosine 5-diphosphate + 2 H+, proton + 6-Phospho-D-gluconate in the chloroplast. ATP:D-gluconate 6-phosphotransferase (EC 2.7.1.12), no gene assigned. Evidence and GPR from Uniprot or BRENDA
- NADP+ + beta-D-Glucose + 0.447846 prot_standard => NADPH + H+, proton + D-Glucono-1,5-lactone in the chloroplast. beta-D-glucose:NADP+ 1-oxoreductase (EC 1.1.1.47), no gene assigned. Evidence and GPR from Uniprot or BRENDA